Membrane Metabolism in an organism or community that the file does not name
Subsystem of NT5049 (franciscozorrilla/melanie_screen_GEMs), a genome-scale metabolic model of an organism or community that the file does not name. It holds 9 reactions.
The model file names no subsystems; reactions are grouped by the subsystem or pathway that their identifiers have in BiGG, VMH, KEGG or MetaCyc, so a group may be only a fragment of its pathway.

1. FASm220
   3 H+ + (S)-Methylmalonyl-CoA + 2 NADPH + Arachidic acid -> CO2 + CoA + H2O + 2 NADP+ + Methyl behenic acid  (cytosol)

2. FASm240
   3 H+ + (S)-Methylmalonyl-CoA + 2 NADPH + Methyl behenic acid -> CO2 + CoA + H2O + 2 NADP+ + Dimethyl lignoceric acid  (cytosol)

3. FASm260
   3 H+ + (S)-Methylmalonyl-CoA + 2 NADPH + Dimethyl lignoceric acid -> CO2 + CoA + H2O + 2 NADP+ + Tri-methyl hexacosanoate  (cytosol)

4. FASm280
   3 H+ + (S)-Methylmalonyl-CoA + 2 NADPH + Tri-methyl hexacosanoate -> CO2 + CoA + H2O + 2 NADP+ + Tetra-methyl octacosanoate  (cytosol)

5. PDIMAS
   2 H+ + 2 Tetra-methyl octacosanoate + Phthiocerol A -> 2 H2O + Phthiocerol dimycocerosate A (Mtb)  (cytosol)

6. PREPTHS
   14 H+ + 2 Malonyl-CoA + 2 (S)-Methylmalonyl-CoA + 10 NADPH + Eicosanoyl-ACP (n-C20:0) -> 2 CO2 + 4 CoA + 5 H2O + 10 NADP+ + Phthiocerol precursor bound ACP  (cytosol)

7. PREPHACPH
   H2O + Phthiocerol precursor bound ACP -> Acyl carrier protein + H+ + Phthiocerol precursor  (cytosol)

8. PHTHDLS
   H+ + Phthiocerol precursor -> CO2 + Phthiodolone  (cytosol)

9. PHTHS
   S-Adenosyl-L-methionine + NADPH + Phthiodolone -> S-Adenosyl-L-homocysteine + NADP+ + Phthiocerol A  (cytosol)